Path2Models BMID000000142777: Valine, leucine and isoleucine biosynthesis
Organism: Yersinia pestis bv. Medievalis (strain Harbin 35)
24 reactions and 16 genes.
The model assigns no subsystems; reactions are grouped by the KEGG pathway of their KEGG reaction, so a group may be only a fragment of its pathway. Arrows are two-way because the pipeline did not curate directions.

reaction | equation | compartment | EC | gene rule | PMID
MNXR15483_i: R03898 | H2O + citraconate(2-) <=> D-erythro-3-methylmalate(2-) | intracellular | 4.2.1.35 | YPC_4042 or YPC_4043 | -
MNXR14719_i: (2R,3S)-3-methylmalate:NAD+ oxidoreductase | NADH(2-) + CO(2) + 2-oxobutanoate <=> D-erythro-3-methylmalate(2-) + NAD(+) | intracellular | 1.1.1.85, 1.1.1.n5 | YPC_4044 | -
MNXR3132_i: 3-Isopropylmalate:NAD+ oxidoreductase | H(+) + NADH(2-) + (2S)-2-isopropyl-3-oxosuccinate(2-) <=> NAD(+) + (2R,3S)-3-isopropylmalate(2-) | intracellular | 1.1.1.85 | YPC_4044 | -
MNXR3133_i: 3-Isopropylmalate hydro-lyase | (2R,3S)-3-isopropylmalate(2-) <=> 2-isopropylmaleate(2-) + H2O | intracellular | 4.2.1.33 | YPC_4042 or YPC_4043 | -
MNXR3134_i: 2-Isopropylmalate hydro-lyase | (2S)-2-isopropylmalate(2-) <=> 2-isopropylmaleate(2-) + H2O | intracellular | 4.2.1.33 | YPC_4042 or YPC_4043 | -
MNXR5732_i: L-leucine:NAD+ oxidoreductase (deaminating) | H(+) + NADH(2-) + NH4(+) + 4-methyl-2-oxopentanoate <=> L-leucine zwitterion + H2O + NAD(+) | intracellular | 1.4.1.9 | YPC_0324 | -
MNXR31792_i: L-Leucine:2-oxoglutarate aminotransferase | 4-methyl-2-oxopentanoate + L-glutamate <=> L-leucine zwitterion + 2-oxoglutarate | intracellular | 2.6.1.42, 2.6.1.6, 2.6.1.67 | YPC_0324 | -
MNXR32586_i: L-Valine:2-oxoglutarate aminotransferase | 3-methyl-2-oxobutanoate + L-glutamate <=> L-valine zwitterion + 2-oxoglutarate | intracellular | 2.6.1.42, 2.6.1.6 | YPC_0324 or YPC_1556 or YPC_4602 | -
MNXR31743_i: L-Isoleucine:2-oxoglutarate aminotransferase | 2-oxoglutarate + L-isoleucine zwitterion <=> (S)-3-methyl-2-oxovalerate + L-glutamate | intracellular | 2.6.1.42, 2.6.1.67 | YPC_0324 | -
MNXR1536_i: (R)-2,3-Dihydroxy-3-methylpentanoate hydro-lyase | H2O + (S)-3-methyl-2-oxovalerate <=> (2R,3R)-2,3-dihydroxy-3-methylpentanoate | intracellular | 4.2.1.9 | YPC_0325 | -
MNXR15892_i: (R)-2,3-Dihydroxy-3-methylpentanoate:NADP+ oxidoreductase (isomerizing) | H(+) + (R)-3-hydroxy-3-methyl-2-oxopentanoate + NADPH <=> (2R,3R)-2,3-dihydroxy-3-methylpentanoate + NADP(+) | intracellular | 1.1.1.86 | YPC_0333 | -
MNXR15675_i: (R)-2,3-Dihydroxy-3-methylbutanoate:NADP+ oxidoreductase (isomerizing) | H(+) + 3-hydroxy-3-methyl-2-oxobutanoate + NADPH <=> NADP(+) + 2,3-dihydroxy-3-methylbutanoate | intracellular | 1.1.1.86 | YPC_0333 | -
MNXR1535_i: 2,3-Dihydroxy-3-methylbutanoate hydro-lyase | 2,3-dihydroxy-3-methylbutanoate <=> H2O + 3-methyl-2-oxobutanoate | intracellular | 4.2.1.9 | YPC_0325 | -
MNXR3135_i: acetyl-CoA:3-methyl-2-oxobutanoate C-acetyltransferase (thioester-hydrolysing, carboxymethyl-forming) | H2O + acetyl-CoA(4-) + 3-methyl-2-oxobutanoate <=> H(+) + CoA + (2S)-2-isopropylmalate(2-) | intracellular | 2.3.3.13, 4.1.3.12 | YPC_4045 | -
MNXR5342_i: L-Valine:pyruvate aminotransferase | 3-methyl-2-oxobutanoate + L-alanine zwitterion <=> L-valine zwitterion + pyruvate | intracellular | 2.6.1.66 | YPC_1556 or YPC_4602 or YPC_0324 | -
MNXR385_i: pyruvate:2-oxobutanoate acetaldehydetransferase (decarboxylating) | H(+) + 2-oxobutanoate + pyruvate <=> (S)-2-hydroxy-2-ethyl-3-oxobutanoate + CO(2) | intracellular | 2.2.1.6, 4.1.3.18 | YPC_0322 or YPC_0323 or YPC_1919 or YPC_4051 or YPC_4052 | -
MNXR15893_i: (S)-2-Aceto-2-hydroxybutanoate:NADP+ oxidoreductase (isomerizing) | (S)-2-hydroxy-2-ethyl-3-oxobutanoate <=> (R)-3-hydroxy-3-methyl-2-oxopentanoate | intracellular | 1.1.1.86, 5.4.99.3 | YPC_0333 | -
MNXR392_i: pyruvate:pyruvate acetaldehydetransferase (decarboxylating) | H(+) + 2 pyruvate <=> CO(2) + 2-acetyllactate | intracellular | 2.2.1.6, 4.1.3.18 | YPC_0322 or YPC_0323 or YPC_1919 or YPC_4051 or YPC_4052 | -
MNXR6714_i: 2-Acetolactate methylmutase | 3-hydroxy-3-methyl-2-oxobutanoate <=> 2-acetyllactate | intracellular | 1.1.1.86, 5.4.99.3 | YPC_0333 | -
MNXR3962_i: R01652 | H(+) + (2S)-2-isopropyl-3-oxosuccinate(2-) <=> CO(2) + 4-methyl-2-oxopentanoate | intracellular | 1.1.1.85 | YPC_4044 | -
MNXR14818_i: L-Valine:NAD+ oxidoreductase(deaminating) | H(+) + NADH(2-) + NH4(+) + 3-methyl-2-oxobutanoate <=> L-valine zwitterion + H2O + NAD(+) | intracellular | 1.4.1.23, 1.4.1.9 | YPC_0324 or YPC_1556 or YPC_4602 | -
MNXR14982_i: L-Isoleucine:NAD+ oxidoreductase(deaminating) | H2O + L-isoleucine zwitterion + NAD(+) <=> H(+) + NADH(2-) + NH4(+) + (S)-3-methyl-2-oxovalerate | intracellular | 1.4.1.9 | YPC_0324 | -
MNXR5058_i: L-threonine ammonia-lyase (2-oxobutanoate-forming) | NH4(+) + 2-oxobutanoate <=> L-threonine zwitterion | intracellular | 4.3.1.19 | YPC_0326 or YPC_4610 | -
MNXR7636_i: (R)-2-Methylmalate hydro-lyase | H2O + citraconate(2-) <=> D-citramalate(2-) | intracellular | 4.2.1.35 | YPC_4042 or YPC_4043 | -